Cardiolipin Biosynthesis CL(i-16:0/17:0/i-18:0/23:0) (SMP0237960)

Organism: Homo sapiens
Category: Metabolite Pathway / Metabolic

Description:
Cardiolipin (CL) is an important component of the inner mitochondrial membrane where it constitutes about 20% of the total lipid composition. It is essential for the optimal function of numerous enzymes that are involved in mitochondrial energy metabolism (Wikipedia). Cardiolipin biosynthesis occurs mainly in the mitochondria, but there also exists an alternative synthesis route for CDP-diacylglycerol that takes place in the endoplasmic reticulum. This second route may supplement this pathway. All membrane-localized enzymes are coloured dark green in the image. First, dihydroxyacetone phosphate (or glycerone phosphate) from glycolysis is used by the cytosolic enzyme glycerol-3-phosphate dehydrogenase [NAD(+)] to synthesize sn-glycerol 3-phosphate. Second, the mitochondrial outer membrane enzyme glycerol-3-phosphate acyltransferase esterifies an acyl-group to the sn-1 position of sn-glycerol 3-phosphate to form 1-acyl-sn-glycerol 3-phosphate (lysophosphatidic acid or LPA). Third, the enzyme 1-acyl-sn-glycerol-3-phosphate acyltransferase converts LPA into phosphatidic acid (PA or 1,2-diacyl-sn-glycerol 3-phosphate) by esterifying an acyl-group to the sn-2 position of the glycerol backbone. PA is then transferred to the inner mitochondrial membrane to continue cardiolipin synthesis. Fourth, magnesium-dependent phosphatidate cytidylyltransferase catalyzes the conversion of PA into CDP-diacylglycerol. Fifth, CDP-diacylglycerol--glycerol-3-phosphate 3-phosphatidyltransferase synthesizes phosphatidylglycerophosphate (PGP). Sixth, phosphatidylglycerophosphatase and protein-tyrosine phosphatase dephosphorylates PGP to form phosphatidylglycerol (PG). Last, cardiolipin synthase catalyzes the synthesis of cardiolipin by transferring a phosphatidyl group from a second CDP-diacylglycerol to PG. It requires a divalent metal cation cofactor.

Proteins:
Glycerol-3-phosphate dehydrogenase [NAD(+)], cytoplasmic (GPD1, P21695); 1-Acyl-sn-glycerol-3-phosphate acyltransferase epsilon (AGPAT5, Q9NUQ2); Phosphatidate cytidylyltransferase 2 (CDS2, O95674); CDP-diacylglycerol--glycerol-3-phosphate 3-phosphatidyltransferase, mitochondrial (PGS1, Q32NB8); Phosphatidylglycerophosphatase and protein-tyrosine phosphatase 1 (PTPMT1, Q8WUK0); Cardiolipin synthase (CRLS1, Q9UJA2); Glycerol-3-phosphate acyltransferase

Genes in the diagram:
GPAM

Metabolites:
Coenzyme A; Cytidine monophosphate; Cytidine triphosphate; Dihydroxyacetone phosphate; Glycerol 3-phosphate; Heptadecanoyl-CoA; Hydrogen Ion; Isohexadecanoyl-CoA; NAD; NADH; PG(16:0/16:0); Phosphate; Pyrophosphate; Water

Reactions among these elements:
1. Dihydroxyacetone phosphate + NADH => Glycerol 3-phosphate + NAD; catalysed by Glycerol-3-phosphate dehydrogenase [NAD(+)], cytoplasmic (GPD1)

References:
PMID 16678169, PMID 21173190, PMID 22409430, PMID 16460752, PMID 24549054, PMID 7772607, PMID 14702039, PMID 17974005